AGORA2 Parabacteroides distasonis CL03T12C09: Histidine metabolism
Organism: Parabacteroides distasonis CL03T12C09
17 reactions and 25 genes.
Reactions are grouped by the subsystem they have in other AGORA2 strains.

1. 4-imidazolone-5-propanoate:oxygen oxidoreductase (4IDZLOR)
   Hydrogen peroxide + Hydantoin-5-propionate <=> 4-Imidazolone-5-propanoate + Water + O2  (cytoplasm)
   Genes: WP_005859650.1

2. Imidazolonepropionase (IZPN), EC 3.5.2.7
   4-Imidazolone-5-propanoate + Water => N-Formimidoyl-L-glutamate + proton  (cytoplasm)
   Genes: hutI or HMPREF1075_RS13665 or FQN59_RS10490 or HMPREF1075_RS18385 or HMPREF1075_RS11440 or HMPREF1075_RS14490 or rocF or WP_005858254.1

3. formimidoylglutamase (FGLU), EC 3.5.3.8
   N-Formimidoyl-L-glutamate + Water + proton => Formamide + L-glutamate  (cytoplasm)
   Genes: HMPREF1075_RS02655

4. Histidinol-phosphate aminotransferase (EC 2.6.1.9) (HSTPTr)
   2-Oxoglutarate + L-Histidinol phosphate <=> L-glutamate + 3-(Imidazol-4-yl)-2-oxopropyl phosphate  (cytoplasm)
   Genes: 999416.3.1705_9.peg

5. ATP phosphoribosyltransferase (ATPPRT), EC 2.4.2.17
   ATP + 5-Phospho-alpha-D-ribose 1-diphosphate => Diphosphate + 1-(5-Phosphoribosyl)-ATP  (cytoplasm)
   Genes: 999416.3.1707_1.peg

6. phosphoribosyl-ATP pyrophosphatase (PRATPP), EC 3.6.1.31
   Water + 1-(5-Phosphoribosyl)-ATP => proton + Diphosphate + 1-(5-Phosphoribosyl)-AMP  (cytoplasm)
   Genes: 999416.3.400_5_4.peg

7. phosphoribosyl-AMP cyclohydrolase (PRAMPC), EC 3.5.4.19
   Water + 1-(5-Phosphoribosyl)-AMP => 1-(5-Phosphoribosyl)-5-[(5-phosphoribosylamino)methylideneamino]imidazole-4-carboxamide  (cytoplasm)
   Genes: 999416.3.400_5_4.peg

8. 1-(5-phosphoribosyl)-5-[(5-phosphoribosylamino)methylideneamino)imidazole-4-carboxamide isomerase (PRMICI), EC 5.3.1.16
   1-(5-Phosphoribosyl)-5-[(5-phosphoribosylamino)methylideneamino]imidazole-4-carboxamide <=> 5-[(5-phospho-1-deoxyribulos-1-ylamino)methylideneamino]-1-(5-phosphoribosyl)imidazole-4-carboxamide  (cytoplasm)
   Genes: 999416.3.402_6.peg

9. Imidazole-glycerol-3-phosphate synthase (IG3PS), EC 2.4.2.-
   L-glutamine + 5-[(5-phospho-1-deoxyribulos-1-ylamino)methylideneamino]-1-(5-phosphoribosyl)imidazole-4-carboxamide => 5-Amino-1-(5-Phospho-D-ribosyl)imidazole-4-carboxamide + D-erythro-1-(Imidazol-4-yl)glycerol 3-phosphate + L-glutamate + proton  (cytoplasm)
   Genes: 999416.3.403_7.peg

10. imidazoleglycerol-phosphate dehydratase (IGPDH), EC 4.2.1.19
   D-erythro-1-(Imidazol-4-yl)glycerol 3-phosphate => Water + 3-(Imidazol-4-yl)-2-oxopropyl phosphate  (cytoplasm)
   Genes: 999416.3.1704_11_8.peg

11. histidinol-phosphatase (HISTP), EC 3.1.3.15
   Water + L-Histidinol phosphate => L-Histidinol + hydrogenphosphate  (cytoplasm)
   Genes: 999416.3.1432_11.peg or 999416.3.1704_11_8.peg

12. histidinol dehydrogenase (HISTD), EC 1.1.1.23
   Water + L-Histidinol + 2 Nicotinamide adenine dinucleotide => 3 proton + L-histidine + 2 Nicotinamide adenine dinucleotide - reduced  (cytoplasm)
   Genes: 999416.3.1706_15.peg

13. Histidase (HISD), EC 4.3.1.3
   L-histidine => Ammonium + Urocanate  (cytoplasm)
   Genes: HMPREF1075_RS13655 or WP_005859147.1

14. Urocanase (URCN), EC 4.2.1.49
   Water + Urocanate => 4-Imidazolone-5-propanoate  (cytoplasm)
   Genes: HMPREF1075_RS13675 or WP_005859155.1

15. L-histidinol:NAD+ oxidoreductase (HISTDOX)
   L-Histidinol + Nicotinamide adenine dinucleotide <=> proton + L-Histidinal + Nicotinamide adenine dinucleotide - reduced  (cytoplasm)
   Genes: HMPREF1075_RS08375 or WP_005857194.1 or HMPREF1075_RS08375 or WP_005857194.1

16. L-histidinal:NAD+ oxidoreductase (HISTLOX)
   Water + L-Histidinal + Nicotinamide adenine dinucleotide => 2 proton + L-histidine + Nicotinamide adenine dinucleotide - reduced  (cytoplasm)
   Genes: HMPREF1075_RS08375 or WP_005857194.1 or WP_005857194.1 or HMPREF1075_RS08375

17. Imidazole Acetaldeyde Dehydrogenase (IMACTD), EC 1.2.1.3
   Water + imidazole-4-acetaldehyde + Nicotinamide adenine dinucleotide => 2 proton + imidazol-4-ylacetate + Nicotinamide adenine dinucleotide - reduced  (cytoplasm)
   Genes: WP_005854423.1